Pathway: Amino sugar and nucleotide sugar metabolism - Haemophilus influenzae C486
KEGG pathway hic00520
Organism: Haemophilus influenzae C486 (Prokaryotes > Bacteria > other Gammaproteobacteria > Haemophilus)
The steps and any description are KEGG's general ones. This genome's genes are matched to them by orthology.
Class: Metabolism > Glycan biosynthesis and metabolism

UDP-MurNAc biosynthesis, Fru-6P => UDP-MurNAc (module M00995, complete in this genome)
1) D-Fructose 6-phosphate => D-Glucosamine 6-phosphate. L-Glutamine + D-Fructose 6-phosphate <=> L-Glutamate + D-Glucosamine 6-phosphate (R00768, EC 2.6.1.16). Catalysed by glutamine---fructose-6-phosphate transaminase (isomerizing): glmS (NTHIC486_00559).
2) D-Glucosamine 6-phosphate <=> alpha-D-Glucosamine 1-phosphate. alpha-D-Glucosamine 1-phosphate <=> D-Glucosamine 6-phosphate (R02060, EC 5.4.2.10). Catalysed by phosphoglucosamine mutase: glmM_3 (NTHIC486_01248).
3) alpha-D-Glucosamine 1-phosphate => N-Acetyl-alpha-D-glucosamine 1-phosphate. Acetyl-CoA + alpha-D-Glucosamine 1-phosphate <=> CoA + N-Acetyl-alpha-D-glucosamine 1-phosphate (R05332, EC 2.3.1.157). Catalysed by bifunctional UDP-N-acetylglucosamine pyrophosphorylase / glucosamine-1-phosphate N-acetyltransferase: glmU (NTHIC486_00359).
4) N-Acetyl-alpha-D-glucosamine 1-phosphate => UDP-N-acetyl-alpha-D-glucosamine. UTP + N-Acetyl-alpha-D-glucosamine 1-phosphate <=> Diphosphate + UDP-N-acetyl-alpha-D-glucosamine (R00416, EC 2.7.7.23). Catalysed by bifunctional UDP-N-acetylglucosamine pyrophosphorylase / glucosamine-1-phosphate N-acetyltransferase: glmU.
5) UDP-N-acetyl-alpha-D-glucosamine => UDP-N-acetyl-3-(1-carboxyvinyl)-D-glucosamine. Phosphoenolpyruvate + UDP-N-acetyl-alpha-D-glucosamine <=> UDP-N-acetyl-3-(1-carboxyvinyl)-D-glucosamine + Orthophosphate (R00660, EC 2.5.1.7). Catalysed by UDP-N-acetylglucosamine 1-carboxyvinyltransferase: murA (NTHIC486_01712).
6) UDP-N-acetyl-3-(1-carboxyvinyl)-D-glucosamine => UDP-N-acetylmuramate. UDP-N-acetylmuramate + NAD+ <=> UDP-N-acetyl-3-(1-carboxyvinyl)-D-glucosamine + NADH + H+ (R03191, EC 1.3.1.98). Catalysed by UDP-N-acetylmuramate dehydrogenase: murB (NTHIC486_00725). Alternatively: UDP-N-acetylmuramate + NADP+ <=> UDP-N-acetyl-3-(1-carboxyvinyl)-D-glucosamine + NADPH + H+ (R03192, EC 1.3.1.98). Catalysed by UDP-N-acetylmuramate dehydrogenase: murB.

UDP-Gal biosynthesis, Gal => UDP-Gal (module M00554, complete in this genome)
1) alpha-D-Galactose => alpha-D-Galactose 1-phosphate. ATP + alpha-D-Galactose <=> ADP + alpha-D-Galactose 1-phosphate (R01092, EC 2.7.1.6). Catalysed by galactokinase: galK (NTHIC486_00155).
2) alpha-D-Galactose 1-phosphate <=> UDP-alpha-D-galactose. UDP-glucose + alpha-D-Galactose 1-phosphate <=> D-Glucose 1-phosphate + UDP-alpha-D-galactose (R00955, EC 2.7.7.12). Catalysed by UDPglucose--hexose-1-phosphate uridylyltransferase: galT (NTHIC486_00154).

Further reactions
- D-Glucose 1-phosphate <=> UDP-glucose. UTP + D-Glucose 1-phosphate <=> Diphosphate + UDP-glucose (R00289, EC 2.7.7.9). Catalysed by UTP--glucose-1-phosphate uridylyltransferase: galU (NTHIC486_00162).
- N-Acetyl-D-glucosamine => N-Acetyl-D-glucosamine 6-phosphate. ATP + N-Acetyl-D-glucosamine <=> ADP + N-Acetyl-D-glucosamine 6-phosphate (R01201, EC 2.7.1.59). Catalysed by N-acetylglucosamine kinase: nagK (NTHIC486_00866).
- D-Mannose 6-phosphate <=> D-Mannose 1-phosphate (R01818, EC 5.4.2.8). Catalysed by phosphomannomutase: NTHIC486_00242.
- UDP-glucose <=> UDP-alpha-D-galactose (R00291, EC 5.1.3.2). Catalysed by UDP-glucose 4-epimerase: galE (NTHIC486_00634).
- D-Glucosamine 6-phosphate => D-Fructose 6-phosphate. D-Glucosamine 6-phosphate + H2O <=> D-Fructose 6-phosphate + Ammonia (R00765, EC 3.5.99.6). Catalysed by glucosamine-6-phosphate deaminase: nagB (NTHIC486_00890).
- N-Acetyl-D-mannosamine => N-Acetyl-D-mannosamine 6-phosphate. ATP + N-Acetyl-D-mannosamine <=> ADP + N-Acetyl-D-mannosamine 6-phosphate (R02705, EC 2.7.1.60). Catalysed by N-acylmannosamine kinase: nanK (NTHIC486_00887).
- N-Acetyl-D-mannosamine 6-phosphate <=> N-Acetyl-D-glucosamine 6-phosphate. N-Acetyl-D-glucosamine 6-phosphate <=> N-Acetyl-D-mannosamine 6-phosphate (R02087, EC 5.1.3.9). Catalysed by N-acylglucosamine-6-phosphate 2-epimerase: nanE (NTHIC486_00886).
- N-Acetyl-D-glucosamine 6-phosphate => D-Glucosamine 6-phosphate. N-Acetyl-D-glucosamine 6-phosphate + H2O <=> D-Glucosamine 6-phosphate + Acetate (R02059, EC 3.5.1.25). Catalysed by N-acetylglucosamine-6-phosphate deacetylase: nagA (NTHIC486_00891).
- N-Acetyl-D-glucosamine => N-Acetyl-D-glucosamine 6-phosphate. Protein N(pi)-phospho-L-histidine + N-Acetyl-D-glucosamine <=> Protein histidine + N-Acetyl-D-glucosamine 6-phosphate (R05199, EC 2.7.1.193). Catalysed by sugar PTS system EIIA component: crr (NTHIC486_01079).
- Chitobiose => N-Acetyl-D-glucosamine. Chitobiose + H2O <=> 2 N-Acetyl-D-glucosamine (R00022, EC 3.2.1.52). Catalysed by beta-N-acetylhexosaminidase: nagZ (NTHIC486_00014).
- N-Acetylmuramate => N-Acetylmuramic acid 6-phosphate. N-Acetylmuramate + Protein N(pi)-phospho-L-histidine <=> N-Acetylmuramic acid 6-phosphate + Protein histidine (R08559, EC 2.7.1.192). Catalysed by sugar PTS system EIIA component: crr.
- alpha-D-Glucose 6-phosphate <=> beta-D-Fructose 6-phosphate (R02740, EC 5.3.1.9). Catalysed by glucose-6-phosphate isomerase: pgi (NTHIC486_01131).
- alpha-D-Glucose 6-phosphate <=> D-Fructose 6-phosphate (R13199, EC 5.3.1.9). Catalysed by glucose-6-phosphate isomerase: pgi.
- D-Glucose 1-phosphate <=> ADP-glucose. ATP + D-Glucose 1-phosphate <=> Diphosphate + ADP-glucose (R00948, EC 2.7.7.27). Catalysed by glucose-1-phosphate adenylyltransferase: glgC (NTHIC486_01348).
- D-Glucose => alpha-D-Glucose 6-phosphate. Protein N(pi)-phospho-L-histidine + D-Glucose <=> Protein histidine + alpha-D-Glucose 6-phosphate (R02738, EC 2.7.1.199). Catalysed by sugar PTS system EIIA component: crr.

Modules complete in this genome
- UDP-Gal biosynthesis, Gal => UDP-Gal (M00554)
- UDP-GlcNAc biosynthesis, prokaryotes, Fru-6P => UDP-GlcNAc (M00909)
- UDP-MurNAc biosynthesis, Fru-6P => UDP-MurNAc (M00995)
